AGORA2 Streptococcus pneumoniae GA47283, a genome-scale metabolic model of Streptococcus pneumoniae GA47283: subsystems with one or two reactions

Benzoate degradation
- 2-Hydroxymuconate <=> 4-Oxalocrotonate in the cytosol. 4-oxalocrotonate tautomerase (EC 5.3.2.6), encoded by SPAR91_RS08770.

Others
- H+ + NADH + L-serine + Tetrahydropteroyltri L glutamate <=> 5 Methyltetrahydropteroyltri L glutamate + Glycine + H2O + NAD+ in the cytosol. 5-methyltetrahydropteroyltri-l-glutamate synthesis, no gene assigned.
- H2O + Peptide-L-methionine + Oxidized thioredoxin <=> Peptide-L-methionine (R)-S-oxide + Reduced thioredoxin in the cytosol. Peptide-methionine thioredoxin-disulfide S-oxidoreductase, encoded by SPAR91_RS06835 or SPAR91_RS09995.

Butanoate metabolism
- (S)-2-Acetolactate + H+ => (R)-Acetoin + CO2 in the cytosol. acetolactate decarboxylase (EC 4.1.1.5), encoded by SPAR91_RS10150.
- (R)-Acetoin + CoA + NAD+ <=> Acetaldehyde + Acetyl-CoA + H+ + NADH in the cytosol. acetoin dehydrogenase complex (EC 2.3.1.190), encoded by SPAR91_RS09235 and SPAR91_RS09245 and SPAR91_RS09230 and SPAR91_RS09240.

Fatty acid oxidation
- acyl carrier protein + Acetyl-CoA <=> Acetyl-ACP + CoA in the cytosol. Acetyl Coenzyme A Acp Transacylase (EC 2.3.1.38), encoded by SPAR91_RS05885 and SPAR91_RS05860.
- acyl carrier protein + Malonyl-CoA <=> CoA + Malonyl-[acyl-carrier protein] in the cytosol. Malonyl Coenzyme A-Acp Transacylase (EC 2.3.1.85), encoded by SPAR91_RS05875.

Ascorbate and aldarate metabolism
- L-ascorbate-6-phosphate + H2O => 3-keto-L-gulonate-6-phosphate + H+ in the cytosol. L-ascorbate 6-phosphate lactonase (EC 3.1.1.-), encoded by SPAR91_RS13120.

Biotin metabolism
- Holocarboxylase (biotin covalent bound to Lys residue of apoC) + ATP + Bicarbonate => ADP + Carboxybiotin-carboxyl-carrier protein + H+ + phosphate in the cytosol. biotin-carboxyl-carrier-protein:carbon-dioxide ligase (ADP-forming), encoded by unknown genes and SPAR91_RS05890 and SPAR91_RS12345.

N-glycan degradation
- Dolichyl phosphate D-mannose, human liver homolog + 10 H2O <=> dolichyl phosphate(2-) + 10 H+ + 10 D-Mannose in the cytosol. Dolichyl-beta-D-mannosyl-phosphate dolichylphosphohydrolase, no gene assigned.

Drug metabolism
- Gemcitabine + H2O + H+ => 2,2-Difluorodeoxyuridine + Ammonium in the cytosol. Cytidine Deaminase (Gemcitabine), encoded by 760832.3.860.peg.
- H2O + Lactulose => D-Fructose + D-Galactose in the extracellular space. B-Galactosidase (Lactulose), Extracellular, encoded by 760832.3.619_8.peg.

Citric acid cycle
- 2-Demethylmenaquinol 8 + Fumarate => 2-Demethylmenaquinone 8 + Succinate in the cytosol. fumarate reductase (EC 1.3.99.1), no gene assigned.

Nucleotide sugar metabolism
- dTTP + D-Glucose 1-phosphate + H+ => dTDP-glucose(2-) + Diphosphate in the cytosol. Glucose-1-Phosphate Thymidylyltransferase (EC 2.7.7.24), encoded by SPAR91_RS05630.
- dTDP-glucose(2-) => dTDP-4-dehydro-6-deoxy-alpha-D-glucose(2-) + H2O in the cytosol. DTDPglucose 4, 6-Dehydratase (EC 4.2.1.46), encoded by SPAR91_RS05640.

Lipopolysaccharide biosynthesis
- phosphate + Sucrose <=> D-Fructose + D-Glucose 1-phosphate in the cytosol. Glucosyltransferase IV, reversible (EC 2.4.1.-), encoded by SPAR91_RS12315.
- dTDP-4-dehydro-6-deoxy-L-mannose(2-) + H+ + NADPH <=> dTDP-L-rhamnose + NADP+ in the cytosol. dTDP-4-dehydrorhamnose reductase, reversible (EC 1.1.1.133), encoded by SPAR91_RS05645.

tRNA Charging
- L-Glutamyl-tRNA(Glu) + H+ + NADPH => L-Glutamate 1-semialdehyde + NADP+ + tRNA (Glu) in the cytosol. glutamyl-tRNA reductase (EC 1.2.1.70), no gene assigned.
- ATP + L-glutamate + tRNA (Glu) => AMP + L-Glutamyl-tRNA(Glu) + Diphosphate in the cytosol. Glutamyl-tRNA synthetase (EC 6.1.1.17), encoded by SPAR91_RS13415.

Miscellaneous
- CO2 + H2O <=> H+ + Bicarbonate in the cytosol. Carboxylic Acid Dissociation (EC 4.2.1.1), encoded by SPAR91_RS04115.
- 4 Fe2+ + 4 H+ + O2 <=> 4 Fe3+ + 2 H2O in the extracellular space. Fe (II):Oxygen Oxidoreductase (EC 1.16.3.1), no gene assigned.

N-glycan metabolism
- dolichyl phosphate(2-) + GDP-alpha-D-mannose(2-) => Dolichyl phosphate D-mannose, human liver homolog + GDP in the cytosol. GDPmannose:Dolichyl-Phosphate O-Beta-D-Mannosyltransferase (EC 2.4.1.83), no gene assigned.

Biosynthesis of siderophore group nonribosomal peptides
- H2O + Isochorismate => 2,3-Dihydro-2,3-dihydroxybenzoate + Pyruvate in the cytosol. isochorismatase (EC 3.3.2.1), encoded by SPAR91_RS11675.

Glyoxylate and dicarboxylate metabolism
- 2-phosphonatoglycolate(3-) + H2O => glycolate + phosphate in the cytosol. Phosphoglycolate Phosphatase (EC 3.1.3.18), encoded by SPAR91_RS04465.

Oxidative phosphorylation
- H2O + Diphosphate => H+ + 2 phosphate in the cytosol. Inorganic Diphosphatase (EC 3.6.1.1), encoded by SPAR91_RS10590.

ROS detoxification
- 2 H+ + 2 superoxide => Hydrogen peroxide + O2 in the cytosol. Superoxide Dismutase (EC 1.15.1.1), encoded by SPAR91_RS07270.
- Hydrogen peroxide + Reduced thioredoxin => 2 H2O + Oxidized thioredoxin in the cytosol. hydrogen peroxide reductase (thioredoxin) (EC 1.11.1.7), encoded by SPAR91_RS11735.

Sulfur metabolism
- H+ + NADPH + Oxidized thioredoxin <=> NADP+ + Reduced thioredoxin in the cytosol. Thioredoxin reductase (EC 1.8.1.9), encoded by SPAR91_RS10735 or SPAR91_RS07620.

Methane metabolism
- formaldehyde + D-xylulose 5-phosphate(2-) <=> glycerone + Glyceraldehyde 3-phosphate in the cytosol. D-Xylulose-5-phosphate:formaldehyde glycolaldehydetransferase, no gene assigned.

Unassigned
- ATP + D-glycerate => 3-Phospho-D-glycerate + ADP + H+ in the cytosol. ATP:(R)-Glycerate 3-Phosphotransferase Ec:2.7.1.31, encoded by SPAR91_RS09145 or SPAR91_RS06385.